A KEGG organism pathway
Organism: Brucella abortus 63 75 (Prokaryotes > Bacteria > Alphaproteobacteria > Brucella)
Projected from a reference pathway through KEGG orthologs, so not all of it need apply to this organism.

Reaction sequence 1:
(1) Nitrate <=> Nitrite. Nitrite + Acceptor + H2O <=> Nitrate + Reduced acceptor (R00798, EC 1.7.99.-). Catalysed by nitrate reductase / nitrite oxidoreductase, alpha subunit: DK49_2388; nitrate reductase / nitrite oxidoreductase, beta subunit: narH (DK49_2387); nitrate reductase gamma subunit: narI (DK49_2385).
(2) Nitrite => Nitric oxide. Nitric oxide + H2O + Ferricytochrome c <=> Nitrite + Ferrocytochrome c + H+ (R00783, EC 1.7.2.1). Catalysed by nitrite reductase (NO-forming): nirK (DK49_2352). Alternatively: Nitric oxide + H2O + Oxidized azurin <=> Nitrite + Reduced azurin + H+ (R00785, EC 1.7.2.1). Catalysed by nitrite reductase (NO-forming): nirK.
(3) Nitric oxide => Nitrous oxide. 2 Nitric oxide + 2 Ferrocytochrome c + 2 H+ <=> Nitrous oxide + 2 Ferricytochrome c + H2O (R00294, EC 1.7.2.5). Catalysed by nitric oxide reductase subunit C: norC (DK49_2341); nitric oxide reductase subunit B: norB (DK49_2342).
(4) Nitrous oxide => Nitrogen. Nitrogen + 2 Ferricytochrome c + H2O <=> Nitrous oxide + 2 Ferrocytochrome c + 2 H+ (R02804, EC 1.7.2.4). Catalysed by nitrous-oxide reductase: nosZ (DK49_2365).

Further reactions:
Nitrate => Nitrite. Nitrate + Hydroquinone <=> Nitrite + Quinone + H2O (R09497, EC 1.7.5.1). Catalysed by nitrate reductase / nitrite oxidoreductase, alpha subunit: DK49_2388; nitrate reductase / nitrite oxidoreductase, beta subunit: narH; nitrate reductase gamma subunit: narI.
Ammonia => L-Glutamine. ATP + L-Glutamate + Ammonia <=> ADP + Orthophosphate + L-Glutamine (R00253, EC 6.3.1.2). Catalysed by glutamine synthetase: DK49_2751, DK49_2782, glnA (DK49_766).
L-Glutamate <=> Ammonia. L-Glutamate + NAD+ + H2O <=> 2-Oxoglutarate + Ammonia + NADH + H+ (R00243, EC 1.4.1.2). Catalysed by glutamate dehydrogenase: DK49_1524.
L-Glutamate <=> Ammonia. L-Glutamate + NADP+ + H2O <=> 2-Oxoglutarate + Ammonia + NADPH + H+ (R00248, EC 1.4.1.13, 1.4.1.4). Catalysed by glutamate dehydrogenase (NADP+): gdhA (DK49_6); glutamate synthase (NADPH) large chain: DK49_2162; glutamate synthase (NADPH) small chain: gltD (DK49_2163).
L-Glutamine => L-Glutamate. 2 L-Glutamate + NADP+ <=> L-Glutamine + 2-Oxoglutarate + NADPH + H+ (R00114, EC 1.4.1.13). Catalysed by glutamate synthase (NADPH) large chain: DK49_2162; glutamate synthase (NADPH) small chain: gltD.
CO2 => HCO3-. HCO3- + H+ <=> CO2 + H2O (R10092, EC 4.2.1.1). Catalysed by carbonic anhydrase: DK49_1532, DK49_2803.
2-Nitropropane => Nitrite. Ethylnitronate + Oxygen + Reduced FMN <=> Acetaldehyde + Nitrite + FMN + H2O (R00025, EC 1.13.12.16). Catalysed by nitronate monooxygenase: DK49_2844.

Other genes on the map:
narK (DK49_2389): nitrite transporter family protein [K02575]

The pathway described above: Nitrogen metabolism - Brucella abortus 63 75
KEGG pathway babt00910
Class: Metabolism > Energy metabolism

The biological process of the nitrogen cycle is a complex interplay among different microorganisms catalyzing different reactions, where nitrogen is found in various oxidation states ranging from +5 in nitrate to -3 in ammonia. The core nitrogen cycle involves four reduction pathways and two oxidation pathways. Nitrogen fixation is the process of reducing atmospheric molecular nitrogen to ammonia, a biologically useful reduced form incorporated into amino acids and other vital compounds. The ability of fixing atmospheric nitrogen by the nitrogenase enzyme complex is present in restricted prokaryotes (diazotrophs). The other reduction pathways are assimilatory nitrate reduction and dissimilatory nitrate reduction both for conversion to ammonia, and denitrification. Denitrification is a respiration in which nitrate or nitrite is reduced as a terminal electron acceptor under low oxygen or anoxic conditions, producing gaseous nitrogen compounds (N2, NO and N2O) to the atmosphere. The two oxidation pathways are nitrification and anaerobic ammonium oxidation (anammox). Nitrification is the oxidation of ammonia (NH3) with oxygen into nitrite followed by the oxidation of nitrite into nitrate. The first step is performed by ammonia-oxidizing microorganisms (e.g., Nitrosomonas and Nitrosococcus) and the second step by nitrite-oxidizing microorganisms (e.g., Nitrobacter). Anammox is a biochemical process of oxidizing ammonium (NH4+) into dinitrogen gas (N2) using nitrite as an electron acceptor. It occurs in the anammoxosome, a membrane bound compartment inside the cytoplasm, of anammox bacteria (e.g., Planctomycetes).

Modules complete in this genome:
Denitrification, nitrate => nitrogen (M00529)
